lotaustralin degradation in Bacteroides caecimuris
Subsystem of I48 (AGStecher/OMM12-Resource), a genome-scale metabolic model of Bacteroides caecimuris. It holds 15 reactions and 5 genes.

reaction | equation | compartment | EC | gene rule | PMID
rxn00020_c0: cellobiose glucohydrolase | H2O + CELB => 2 beta-D-Glucose | cytosol | 3.2.1.21 | QQR15881_1 or QQR16397_1 or QQR16412_1 or QQR16511_1 or QQR19018_1 | -
rxn00222_c0: cellobiose glucohydrolase | H2O + CELB => 2 D-Glucose | cytosol | 3.2.1.21 | QQR15881_1 or QQR16397_1 or QQR16412_1 or QQR16511_1 or QQR19018_1 | -
rxn09978_c0: beta-glucosidase (methyl-alpha-D-glucoside) | H2O + alpha-Methyl-D-glucoside <=> D-Glucose + Methanol | cytosol | 3.2.1.21 | QQR15881_1 or QQR16397_1 or QQR16412_1 or QQR16511_1 or QQR19018_1 | -
rxn09979_c0: beta-glucosidase | H2O + beta-Methylglucoside <=> D-Glucose + Methanol | cytosol | 3.2.1.21 | QQR15881_1 or QQR16397_1 or QQR16412_1 or QQR16511_1 or QQR19018_1 | -
rxn03402_c0: beta-D-Glucosyl-2-coumarinate glucohydrolase | H2O + beta-D-Glucosyl-2-coumarinate => D-Glucose + 2-Coumarinate | cytosol | 3.2.1.21 | QQR15881_1 or QQR16397_1 or QQR16412_1 or QQR16511_1 or QQR19018_1 | -
rxn06403_c0: D-Glucoside glucohydrolase | H2O + D-Glucoside => D-Glucose + ROH | cytosol | 3.2.1.21 | QQR15881_1 or QQR16397_1 or QQR16412_1 or QQR16511_1 or QQR19018_1 | -
rxn06823_c0: Cyanoglycoside glucohydrolase | H2O + Cyanoglycoside => D-Glucose + Cyanohydrin | cytosol | 3.2.1.21 | QQR15881_1 or QQR16397_1 or QQR16412_1 or QQR16511_1 or QQR19018_1 | -
rxn15007_c0: cellobiose glucohydrolase | H2O + beta-Cellobiose => 2 beta-D-Glucose | cytosol | 3.2.1.21 | QQR15881_1 or QQR16397_1 or QQR16412_1 or QQR16511_1 or QQR19018_1 | -
rxn15033_c0: cellobiose glucohydrolase | H2O + alpha-Cellobiose => 2 ALPHA-D-GLUCOSE | cytosol | 3.2.1.21 | QQR15881_1 or QQR16397_1 or QQR16412_1 or QQR16511_1 or QQR19018_1 | -
rxn15501_c0: Cyanoglycoside glucohydrolase | H2O + Cyanoglycoside => beta-D-Glucose + Cyanohydrin | cytosol | 3.2.1.21 | QQR15881_1 or QQR16397_1 or QQR16412_1 or QQR16511_1 or QQR19018_1 | -
rxn15502_c0: Cyanoglycoside glucohydrolase | H2O + Cyanoglycoside => Cyanohydrin + ALPHA-D-GLUCOSE | cytosol | 3.2.1.21 | QQR15881_1 or QQR16397_1 or QQR16412_1 or QQR16511_1 or QQR19018_1 | -
rxn15505_c0: beta-D-Glucosyl-2-coumarinate glucohydrolase | H2O + beta-D-Glucosyl-2-coumarinate => beta-D-Glucose + 2-Coumarinate | cytosol | 3.2.1.21 | QQR15881_1 or QQR16397_1 or QQR16412_1 or QQR16511_1 or QQR19018_1 | -
rxn15506_c0: beta-D-Glucosyl-2-coumarinate glucohydrolase | H2O + beta-D-Glucosyl-2-coumarinate => 2-Coumarinate + ALPHA-D-GLUCOSE | cytosol | 3.2.1.21 | QQR15881_1 or QQR16397_1 or QQR16412_1 or QQR16511_1 or QQR19018_1 | -
rxn15575_c0: 1,4-beta-D-Glucan glucohydrolase | H2O + Cellulose => beta-D-Glucose | cytosol | 3.2.1.21 | QQR15881_1 or QQR16397_1 or QQR16412_1 or QQR16511_1 or QQR19018_1 | -
rxn90112_c0: Extracellular cellulose degradation | 499 H2O + Cellulose-e0 => 500 D-Glucose | extracellular space | 3.2.1.21 | QQR15881_1 or QQR16397_1 or QQR16412_1 or QQR16511_1 or QQR19018_1 | -

Genes: QQR15881_1, QQR16397_1, QQR16412_1, QQR16511_1, QQR19018_1